AGORA2 Lactococcus lactis subsp lactis YF11, a genome-scale metabolic model of Lactococcus lactis subsp lactis YF11: subsystems with one or two reactions
Reactions are grouped by the subsystem they have in other AGORA2 strains.

Aminobenzoate degradation
- 4-nitrophenyl phosphate(2-) + H2O → H+ + phosphate + 4-Hydroxynitrobenzene, p-Nitrophenol in the cytoplasm. 4-Nitrophenyl phosphate phosphohydrolase (EC 3.1.3.1, 3.1.3.2, 3.1.3.41), encoded by OUA_RS0103345.

Biotin metabolism
- Holocarboxylase (biotin covalent bound to Lys residue of apoC) + ATP + Bicarbonate → ADP + Carboxybiotin-carboxyl-carrier protein + H+ + phosphate in the cytoplasm. biotin-carboxyl-carrier-protein:carbon-dioxide ligase (ADP-forming), encoded by unknown gene and OUA_RS0108835 and OUA_RS0103670 and OUA_RS0103660.

Plant polysaccharide degradation
- Chitin + H2O → N-acetyl-D-glucosamine in the extracellular. Chitin degradation, assumed extracellular, no gene assigned.
- 4 H2O + Xylooligosaccharide, xylotetraose → 4 aldehydo-D-xylose in the cytoplasm. Xylotetraose degradation, no gene assigned.

Nucleotide sugar metabolism
- dTTP + D-Glucose 1-phosphate + H+ → dTDP-glucose(2-) + Diphosphate in the cytoplasm. Glucose-1-Phosphate Thymidylyltransferase (EC 2.7.7.24), encoded by OUA_RS0100925.
- dTDP-glucose(2-) → dTDP-4-dehydro-6-deoxy-alpha-D-glucose(2-) + H2O in the cytoplasm. DTDPglucose 4, 6-Dehydratase (EC 4.2.1.46), encoded by OUA_RS0100945.

Heparan sulfate degradation
- H2O + Lactulose → D-Fructose + D-Galactose in the cytoplasm. B-galactosidase (Lactulose), encoded by 1149132.3.2002_12.peg.

tRNA Charging
- L-Glutamyl-tRNA(Glu) + H+ + NADPH → L-Glutamate 1-semialdehyde + NADP+ + tRNA (Glu) in the cytoplasm. glutamyl-tRNA reductase (EC 1.2.1.70), no gene assigned.
- ATP + L-glutamate + tRNA (Glu) → AMP + L-Glutamyl-tRNA(Glu) + Diphosphate in the cytoplasm. Glutamyl-tRNA synthetase (EC 6.1.1.17), encoded by OUA_RS0110705.

Miscellaneous
- CO2 + H2O ⇌ H+ + Bicarbonate in the cytoplasm. Carboxylic Acid Dissociation (EC 4.2.1.1), no gene assigned.

Selenoamino acid metabolism
- H2O + selenomethionine ⇌ 2-Oxobutanoate + Methaneselenol + Ammonium in the cytoplasm. Cystathionine Gamma-Lyase (EC 4.4.1.1), encoded by 1149132.3.714.peg.

Biosynthesis of siderophore group nonribosomal peptides
- H2O + Isochorismate → 2,3-Dihydro-2,3-dihydroxybenzoate + Pyruvate in the cytoplasm. isochorismatase (EC 3.3.2.1), encoded by OUA_RS0110710 or OUA_RS0112140.

Oxidative phosphorylation
- H2O + Diphosphate → H+ + 2 phosphate in the cytoplasm. Inorganic Diphosphatase (EC 3.6.1.1), encoded by OUA_RS0109015.

Others
- NADP+ + Protein dithiol ⇌ H+ + NADPH + Protein disulfide in the cytoplasm. NADPH protein-disulfide oxidoreductase, encoded by OUA_RS0105870.
- H2O + Peptide-L-methionine + Oxidized thioredoxin ⇌ Peptide-L-methionine (R)-S-oxide + Reduced thioredoxin in the cytoplasm. Peptide-methionine thioredoxin-disulfide S-oxidoreductase, encoded by OUA_RS0100900.

Lipoate metabolism
- ATP + Lipoate ⇌ lipoyl-AMP(1-) + Diphosphate in the cytoplasm. RE1944 (EC 2.3.1.65), encoded by OUA_RS0100245.

ROS detoxification
- 2 H+ + 2 superoxide → Hydrogen peroxide + O2 in the cytoplasm. Superoxide Dismutase (EC 1.15.1.1), encoded by OUA_RS0102020.
- Hydrogen peroxide + Reduced thioredoxin → 2 H2O + Oxidized thioredoxin in the cytoplasm. hydrogen peroxide reductase (thioredoxin) (EC 1.11.1.7), encoded by OUA_RS0108130.

Lipopolysaccharide biosynthesis
- dTDP-4-dehydro-6-deoxy-L-mannose(2-) + H+ + NADPH ⇌ dTDP-L-rhamnose + NADP+ in the cytoplasm. dTDP-4-dehydrorhamnose reductase, reversible (EC 1.1.1.133), encoded by OUA_RS0100955.

Sulfur metabolism
- H+ + NADPH + Oxidized thioredoxin ⇌ NADP+ + Reduced thioredoxin in the cytoplasm. Thioredoxin reductase (EC 1.8.1.9), encoded by OUA_RS0108145 or OUA_RS0104435.

Glyoxylate and dicarboxylate metabolism
- 2-Hydroxy-3-oxopropanoate + H+ + NADH → D-glycerate + NAD+ in the cytoplasm. tartronate semialdehyde reductase irreversible, encoded by OUA_RS0111605.
- 2-Hydroxy-3-oxopropanoate + H+ + NADPH ⇌ D-glycerate + NADP+ in the cytoplasm. tartronate semialdehyde reductase, NADP (EC 1.1.1.60), encoded by OUA_RS0111605.